SRR9222056.asm1 (Gibbons-Lab/2021_microbiome_course_data): Membrane bioenergetics
Organism: an organism or community that the file does not name
4 reactions and 5 genes.
The model file names no subsystems; reactions are grouped by the subsystem or pathway that their identifiers have in BiGG, VMH, KEGG or MetaCyc, so a group may be only a fragment of its pathway.

1. FMN reductase  NADPH dependent
   FMN C17H19N4O9P + H+ + NADPH → Flavin mononucleotide reduced C17H21N4O9P + NADP+  (cytosol)

2. Menaquinol oxidase  71 protons
   2 H+ [cytosol] + Menaquinol 7 [cytosol] + 0.5 O2 [cytosol] → H2O [cytosol] + 2 H+ [extracellular space] + Menaquinone 7 [cytosol]
   Genes: k79_134_95 and k79_134_96

3. NADH dehydrogenase  Menaquinone 7  no proton
   H+ + Menaquinone 7 + NADH → Menaquinol 7 + NAD+  (cytosol)
   Genes: k79_108_78

4. Nitrate reductase
   2 H+ [cytosol] + Menaquinol 7 [cytosol] + Nitrate [cytosol] → H2O [cytosol] + 2 H+ [extracellular space] + Menaquinone 7 [cytosol] + Nitrite [cytosol]
   Genes: k79_45_16 or (k79_134_86 and k79_45_16)